Ubiquinone and other terpenoid-quinone biosynthesis in Streptococcus pneumoniae AP200
Subsystem of 574093.3 (emmamglass/PATHGENN), a genome-scale metabolic model of Streptococcus pneumoniae AP200. It holds 7 reactions and 4 genes.
The model file names no subsystems; reactions are grouped by the subsystem or pathway that their identifiers have in BiGG, VMH, KEGG or MetaCyc, so a group may be only a fragment of its pathway.
The model names genes by KEGG entries, such as eft:M395_10790. These are probably homologs, not this organism's own genes.

- S-Adenosyl-L-methionine + 2-Polyprenyl-6-methoxy-1,4-benzoquinone <=> 2-Polyprenyl-3-methyl-6-methoxy-1,4-benzoquinone + S-Adenosyl-homocysteine + H+ in the cytosol. R08774 (EC 2.1.1.201), encoded by eft:M395_10790 or mfi:DSM1535_1297.
- 2dmmq7 + S-Adenosyl-L-methionine <=> mql7 + S-Adenosyl-homocysteine + H+ in the cytosol. S-Adenosyl-L-Methione:Demethylmenaquinone Methyltransferase (EC 2.1.1.163), encoded by eft:M395_10790 or mfi:DSM1535_1297.
- Demethylmenaquinol + S-Adenosyl-L-methionine <=> Menaquinol + S-Adenosyl-homocysteine + H+ in the cytosol. S-adenosyl-L-methione:demethylmenaquinol methyltransferase (EC 2.1.1.163), encoded by eft:M395_10790 or mfi:DSM1535_1297.
- 2-Octaprenyl-6-methoxy-1,4-benzoquinone + S-Adenosyl-L-methionine => 2-Octaprenyl-3-methyl-6-methoxy-1,4-benzoquinone + S-Adenosyl-homocysteine + H+ in the cytosol. rxn03397_c (EC 2.1.1.201), encoded by eft:M395_10790 or mfi:DSM1535_1297.
- Demethylphylloquinone + S-Adenosyl-L-methionine => Vitamin K1 + S-Adenosyl-homocysteine + H+ in the cytosol. rxn04674 (EC 2.1.1.163), encoded by eft:M395_10790 or mfi:DSM1535_1297.
- 2-Methyl-6-phytylquinol + S-Adenosyl-L-methionine => 2,3-Dimethyl-5-phytylquinol + S-Adenosyl-homocysteine + H+ in the cytosol. R07501 (EC 2.1.1.-, 2.1.1.295), encoded by pbm:CL52_05635.
- L-Tyrosine + 2-Oxoglutarate <=> p-hydroxyphenylpyruvate + L-Glutamate in the cytosol. Tyrosine Transaminase (EC 2.6.1.1, 2.6.1.5, 2.6.1.57), encoded by mdv:C5Q96_00430.